Pathway: Biosynthesis of nucleotide sugars - Shewanella zhangzhouensis
KEGG pathway szh01250
Organism: Shewanella zhangzhouensis (Prokaryotes > Bacteria > other Gammaproteobacteria > Shewanella)
Genes are placed on KEGG's reference pathway by orthology. The organism may not use every step.
Class: Pathway map

## UDP-MurNAc biosynthesis, Fru-6P => UDP-MurNAc (module M00995, complete in this genome)
1) D-Fructose 6-phosphate => D-Glucosamine 6-phosphate. L-Glutamine + D-Fructose 6-phosphate <=> L-Glutamate + D-Glucosamine 6-phosphate (R00768, EC 2.6.1.16). Catalysed by glutamine---fructose-6-phosphate transaminase (isomerizing): K0H63_05130, glmS (K0H63_19860).
2) D-Glucosamine 6-phosphate => alpha-D-Glucosamine 1-phosphate. alpha-D-Glucosamine 1-phosphate <=> D-Glucosamine 6-phosphate (R02060, EC 5.4.2.10). Catalysed by phosphoglucosamine mutase: glmM (K0H63_05195), glmM (K0H63_12535).
3) alpha-D-Glucosamine 1-phosphate => N-Acetyl-alpha-D-glucosamine 1-phosphate. Acetyl-CoA + alpha-D-Glucosamine 1-phosphate <=> CoA + N-Acetyl-alpha-D-glucosamine 1-phosphate (R05332, EC 2.3.1.157). Catalysed by bifunctional UDP-N-acetylglucosamine pyrophosphorylase / glucosamine-1-phosphate N-acetyltransferase: glmU (K0H63_19875).
4) N-Acetyl-alpha-D-glucosamine 1-phosphate => UDP-N-acetyl-alpha-D-glucosamine. UTP + N-Acetyl-alpha-D-glucosamine 1-phosphate <=> Diphosphate + UDP-N-acetyl-alpha-D-glucosamine (R00416, EC 2.7.7.23). Catalysed by bifunctional UDP-N-acetylglucosamine pyrophosphorylase / glucosamine-1-phosphate N-acetyltransferase: glmU.
5) UDP-N-acetyl-alpha-D-glucosamine => UDP-N-acetyl-3-(1-carboxyvinyl)-D-glucosamine. Phosphoenolpyruvate + UDP-N-acetyl-alpha-D-glucosamine <=> UDP-N-acetyl-3-(1-carboxyvinyl)-D-glucosamine + Orthophosphate (R00660, EC 2.5.1.7). Catalysed by UDP-N-acetylglucosamine 1-carboxyvinyltransferase: murA (K0H63_16860).
6) UDP-N-acetyl-3-(1-carboxyvinyl)-D-glucosamine => UDP-N-acetylmuramate. UDP-N-acetylmuramate + NAD+ <=> UDP-N-acetyl-3-(1-carboxyvinyl)-D-glucosamine + NADH + H+ (R03191, EC 1.3.1.98). Catalysed by UDP-N-acetylmuramate dehydrogenase: murB (K0H63_00985). Alternatively: UDP-N-acetylmuramate + NADP+ <=> UDP-N-acetyl-3-(1-carboxyvinyl)-D-glucosamine + NADPH + H+ (R03192, EC 1.3.1.98). Catalysed by UDP-N-acetylmuramate dehydrogenase: murB.

## CMP-KDO biosynthesis, ribulose-5P => CMP-KDO (module M00063, complete in this genome)
1) D-Ribulose 5-phosphate => D-Arabinose 5-phosphate. D-Arabinose 5-phosphate <=> D-Ribulose 5-phosphate (R01530, EC 5.3.1.13). Catalysed by arabinose-5-phosphate isomerase: K0H63_16900.
2) D-Arabinose 5-phosphate => 3-Deoxy-D-manno-octulosonate 8-phosphate. 3-Deoxy-D-manno-octulosonate 8-phosphate + Orthophosphate <=> Phosphoenolpyruvate + D-Arabinose 5-phosphate + H2O (R03254, EC 2.5.1.55). Catalysed by 2-dehydro-3-deoxyphosphooctonate aldolase (KDO 8-P synthase): kdsA (K0H63_14190).
3) 3-Deoxy-D-manno-octulosonate 8-phosphate => 3-Deoxy-D-manno-octulosonate. 3-Deoxy-D-manno-octulosonate 8-phosphate + H2O <=> 3-Deoxy-D-manno-octulosonate + Orthophosphate (R03350, EC 3.1.3.45). Catalysed by 3-deoxy-D-manno-octulosonate 8-phosphate phosphatase (KDO 8-P phosphatase): kdsC (K0H63_16905).
4) 3-Deoxy-D-manno-octulosonate => CMP-3-deoxy-D-manno-octulosonate. CTP + 3-Deoxy-D-manno-octulosonate <=> Diphosphate + CMP-3-deoxy-D-manno-octulosonate (R03351, EC 2.7.7.38). Catalysed by 3-deoxy-manno-octulosonate cytidylyltransferase (CMP-KDO synthetase): kdsB (K0H63_08845).

## dTDP-L-Rha biosynthesis, Glc-1P => dTDP-L-Rha (module M00793, complete in this genome)
1) D-Glucose 1-phosphate => dTDP-glucose. dTTP + D-Glucose 1-phosphate <=> Diphosphate + dTDP-glucose (R02328, EC 2.7.7.24). Catalysed by glucose-1-phosphate thymidylyltransferase: rfbA (K0H63_12520), rfbA (K0H63_12560).
2) dTDP-glucose => dTDP-4-oxo-6-deoxy-D-glucose. dTDP-glucose <=> dTDP-4-oxo-6-deoxy-D-glucose + H2O (R06513, EC 4.2.1.46). Catalysed by dTDP-glucose 4,6-dehydratase: K0H63_12530, rfbB (K0H63_12565).
3) dTDP-4-oxo-6-deoxy-D-glucose <=> dTDP-4-dehydro-beta-L-rhamnose (R06514, EC 5.1.3.13). Catalysed by dTDP-4-dehydrorhamnose 3,5-epimerase: rfbC (K0H63_12510), rfbC (K0H63_12550).
4) dTDP-4-dehydro-beta-L-rhamnose => dTDP-L-rhamnose. dTDP-L-rhamnose + NADP+ <=> dTDP-4-dehydro-beta-L-rhamnose + NADPH + H+ (R02777, EC 1.1.1.133). Catalysed by dTDP-4-dehydrorhamnose reductase: K0H63_02725, rfbD (K0H63_12515), rfbD (K0H63_12555).

## UDP-MurNAc biosynthesis, anhMurNAc => UDP-MurNAc (module M00996, complete in this genome)
1) 1,6-Anhydro-N-acetyl-beta-muramate => N-Acetylmuramic acid 6-phosphate. ATP + 1,6-Anhydro-N-acetyl-beta-muramate + H2O <=> ADP + N-Acetylmuramic acid 6-phosphate (R12755, EC 2.7.1.170). Catalysed by anhydro-N-acetylmuramic acid kinase: K0H63_04640.
2) N-Acetylmuramic acid 6-phosphate => N-Acetylmuramate. N-Acetylmuramic acid 6-phosphate + H2O <=> N-Acetylmuramate + Orthophosphate (R11785, EC 3.1.3.105). Catalysed by N-acetyl-D-muramate 6-phosphate phosphatase: K0H63_09290.
3) N-Acetylmuramate => N-Acetylmuramic acid alpha-1-phosphate. N-Acetylmuramate + ATP <=> N-Acetylmuramic acid alpha-1-phosphate + ADP (R11024, EC 2.7.1.221). Catalysed by N-acetylmuramate 1-kinase: K0H63_15515.
4) N-Acetylmuramic acid alpha-1-phosphate => UDP-N-acetylmuramate. N-Acetylmuramic acid alpha-1-phosphate + UTP <=> UDP-N-acetylmuramate + Diphosphate (R11025, EC 2.7.7.99). Catalysed by N-acetyl-alpha-D-muramate 1-phosphate uridylyltransferase: K0H63_15510.

## UDP-GlcA/GalA biosynthesis, UDP-Glc => UDP-GlcA => UDP-GalA (module M00999, complete in this genome)
1) UDP-glucose => UDP-glucuronate. UDP-glucose + H2O + 2 NAD+ <=> UDP-glucuronate + 2 NADH + 2 H+ (R00286, EC 1.1.1.22). Catalysed by UDPglucose 6-dehydrogenase: K0H63_12505.
2) UDP-glucuronate <=> UDP-D-galacturonate (R01385, EC 5.1.3.6). Catalysed by UDP-glucuronate 4-epimerase: K0H63_12500.

## ADP-LDmanHep biosynthesis, sedoheptulose-7P => ADP-LDmanHep (module M00064, partly present)
1) Sedoheptulose 7-phosphate <=> D-glycero-beta-D-manno-Heptose 7-phosphate (R05645, EC 5.3.1.28). Catalysed by D-sedoheptulose 7-phosphate isomerase: K0H63_18375.
2) D-glycero-beta-D-manno-Heptose 7-phosphate => D-glycero-beta-D-manno-Heptose 1,7-bisphosphate. ATP + D-glycero-beta-D-manno-Heptose 7-phosphate <=> ADP + D-glycero-beta-D-manno-Heptose 1,7-bisphosphate (R05646, EC 2.7.1.167). Catalysed by D-beta-D-heptose 7-phosphate kinase / D-beta-D-heptose 1-phosphate adenosyltransferase: hldE (K0H63_04035).
3) D-glycero-beta-D-manno-Heptose 1,7-bisphosphate => D-glycero-beta-D-manno-Heptose 1-phosphate. D-glycero-beta-D-manno-Heptose 1,7-bisphosphate + H2O <=> D-glycero-beta-D-manno-Heptose 1-phosphate + Orthophosphate (R05647, EC 3.1.3.82). Catalysed by D-glycero-D-manno-heptose 1,7-bisphosphate phosphatase: gmhB (K0H63_08190).
4) D-glycero-beta-D-manno-Heptose 1-phosphate => ADP-D-glycero-beta-D-manno-heptose. ATP + D-glycero-beta-D-manno-Heptose 1-phosphate <=> Diphosphate + ADP-D-glycero-beta-D-manno-heptose (R05644, EC 2.7.7.70). Catalysed by D-beta-D-heptose 7-phosphate kinase / D-beta-D-heptose 1-phosphate adenosyltransferase: hldE.
5) ADP-D-glycero-beta-D-manno-heptose => ADP-L-glycero-beta-D-manno-heptose. Reaction R05176. No gene is listed for this step.

## UDP-Glc biosynthesis, Glc => UDP-Glc (module M00549, partly present)
1) alpha-D-Glucose => alpha-D-Glucose 6-phosphate. Reaction R01786 or R02189. No gene is listed for this step.
2) alpha-D-Glucose 6-phosphate => D-Glucose 1-phosphate. D-Glucose 1-phosphate <=> alpha-D-Glucose 6-phosphate (R00959, EC 5.4.2.2). Catalysed by phosphoglucomutase: pgm (K0H63_09185).
3) D-Glucose 1-phosphate => UDP-glucose. UTP + D-Glucose 1-phosphate <=> Diphosphate + UDP-glucose (R00289, EC 2.7.7.9). Catalysed by UTP--glucose-1-phosphate uridylyltransferase: galU (K0H63_12440), galU (K0H63_12540).

## GDP-DDmanHep biosynthesis, sedoheptulose-7P => GDP-DDmanHep (module M01028, partly present)
1) Sedoheptulose 7-phosphate <=> D-glycero-alpha-D-manno-Heptose 7-phosphate (R09769, EC 5.3.1.28). Catalysed by D-sedoheptulose 7-phosphate isomerase: K0H63_18375.
2) D-glycero-alpha-D-manno-Heptose 7-phosphate => D-glycero-alpha-D-manno-Heptose 1,7-bisphosphate. Reaction R09770. No gene is listed for this step.
3) D-glycero-alpha-D-manno-Heptose 1,7-bisphosphate => D-glycero-alpha-D-manno-Heptose 1-phosphate. D-glycero-alpha-D-manno-Heptose 1,7-bisphosphate + H2O <=> D-glycero-alpha-D-manno-Heptose 1-phosphate + Orthophosphate (R09771, EC 3.1.3.83). Catalysed by D-glycero-D-manno-heptose 1,7-bisphosphate phosphatase: gmhB.
4) D-glycero-alpha-D-manno-Heptose 1-phosphate => GDP-D-glycero-alpha-D-manno-heptose. Reaction R09772. No gene is listed for this step.

## Further reactions
- UDP-N-acetyl-alpha-D-glucosamine => UDP-2-acetamido-2,6-dideoxy-beta-L-arabino-hexos-4-ulose. UDP-N-acetyl-alpha-D-glucosamine <=> UDP-2-acetamido-2,6-dideoxy-beta-L-arabino-hexos-4-ulose + H2O (R09697, EC 4.2.1.115). Catalysed by UDP-N-acetylglucosamine 4,6-dehydratase: pseB (K0H63_12990).
- Pseudaminic acid => CMP-pseudaminic acid. Pseudaminic acid + CTP <=> CMP-pseudaminic acid + Diphosphate (R09843, EC 2.7.7.81). Catalysed by pseudaminic acid cytidylyltransferase: pseF (K0H63_12975), pseF (K0H63_12980).
- D-Mannose 6-phosphate <=> D-Mannose 1-phosphate (R01818, EC 5.4.2.8). Catalysed by phosphomannomutase: K0H63_06460.
- alpha-D-Galactose => alpha-D-Galactose 1-phosphate. ATP + alpha-D-Galactose <=> ADP + alpha-D-Galactose 1-phosphate (R01092, EC 2.7.1.6). Catalysed by galactokinase: galK (K0H63_02850).
- UDP-glucose <=> UDP-alpha-D-galactose (R00291, EC 5.1.3.2). Catalysed by UDP-glucose 4-epimerase: galE (K0H63_12445).
- D-Glucose 1-phosphate => ADP-glucose. ATP + D-Glucose 1-phosphate <=> Diphosphate + ADP-glucose (R00948, EC 2.7.7.27). Catalysed by glucose-1-phosphate adenylyltransferase: glgC (K0H63_13635).
- alpha-D-Glucose 6-phosphate <=> D-Fructose 6-phosphate (R13199, EC 5.3.1.9). Catalysed by glucose-6-phosphate isomerase: pgi (K0H63_04960).
- N-Acetyl-D-glucosamine => N-Acetyl-alpha-D-glucosamine 1-phosphate. N-Acetyl-D-glucosamine + ATP <=> N-Acetyl-alpha-D-glucosamine 1-phosphate + ADP (R08968, EC 2.7.1.162, 2.7.1.-). Catalysed by N-acetylmuramate 1-kinase: K0H63_15515.
- D-Fructose => D-Fructose 6-phosphate. ATP + D-Fructose <=> ADP + D-Fructose 6-phosphate (R00760, EC 2.7.1.4). Catalysed by fructokinase: K0H63_01535, K0H63_03195, mak (K0H63_07535), mak (K0H63_12480).

## Modules complete in this genome
- CMP-KDO biosynthesis, ribulose-5P => CMP-KDO (M00063)
- dTDP-L-Rha biosynthesis, Glc-1P => dTDP-L-Rha (M00793)
- UDP-GlcNAc biosynthesis, prokaryotes, Fru-6P => UDP-GlcNAc (M00909)
- UDP-MurNAc biosynthesis, Fru-6P => UDP-MurNAc (M00995)
- UDP-GlcA/GalA biosynthesis, UDP-Glc => UDP-GlcA => UDP-GalA (M00999)
- UDP-MurNAc biosynthesis, anhMurNAc => UDP-MurNAc (M00996)
